AGORA2 Lactobacillus sakei subsp sakei 23K: Methionine and cysteine metabolism
Organism: Lactobacillus sakei subsp sakei 23K
5 reactions and 7 genes.
Reactions are grouped by the subsystem they have in other AGORA2 strains.

1. S-adenosylhomocysteine nucleosidase reversible, EC 3.2.2.9
   S-Adenosyl-L-homocysteine + H2O <-> Adenine + S-Ribosyl-L-homocysteine  (cytoplasm)
   Genes: 314315.21.peg.757 and 314315.21.peg.757

2. L-methionine-S-oxide reductase, reversible, EC 1.8.4.13, 1.8.4.14
   L-Methionine Sulfoxide + Reduced thioredoxin <-> H2O + L-methionine + Oxidized thioredoxin  (cytoplasm)
   Genes: 314315.21.peg.843

3. Methionine Adenosyltransferase, EC 2.5.1.6
   ATP + H2O + L-methionine -> S-Adenosyl-L-methionine + phosphate + Diphosphate  (cytoplasm)
   Genes: 314315.21.peg.460

4. Serine acetyltransferase (EC 2.3.1.30)
   Acetyl-CoA + L-serine -> O-Acetyl-L-serine + CoA  (cytoplasm)
   Genes: 314315.12.218_2.peg or 314315.12.53_4.peg

5. L-Serine Ammonia-Lyase Ec:4.3.1.17
   L-serine -> Ammonium + Pyruvate  (cytoplasm)
   Genes: 314315.21.peg.311 and 314315.21.peg.310